AGORA2 Pseudomonas aeruginosa NCMG1179: Folate metabolism
Organism: Pseudomonas aeruginosa NCMG1179
30 reactions and 39 genes.
Reactions are grouped by the subsystem they have in other AGORA2 strains.

- chorismate + L-glutamine -> 4-amino-4-deoxychorismate + L-glutamate in the cytoplasm. 4-amino-4-deoxychorismate synthase (EC 2.6.1.85), encoded by 1078464.3.2147_22.peg or 1078464.3.4131_21.peg.
- 4-amino-4-deoxychorismate -> 4-Aminobenzoate + proton + Pyruvate in the cytoplasm. 4-aminobenzoate synthase (EC 4.1.3.38), encoded by 1078464.3.3517.peg.
- 2-Amino-4-hydroxy-6-hydroxymethyl-7,8-dihydropteridine + 4-Aminobenzoate -> Dihydropteroate + Water in the cytoplasm. dihydropteroate synthase (EC 2.5.1.15), encoded by NCGM1179_RS28885 or WP_003121077.1.
- ATP + Dihydropteroate + L-glutamate -> ADP + 7,8-Dihydrofolate + proton + hydrogenphosphate in the cytoplasm. dihydrofolate synthase (EC 6.3.2.12), encoded by 1078464.3.3671_11_19.peg.
- 7,8-Dihydrofolate + Nicotinamide adenine dinucleotide phosphate <-> Folate + Nicotinamide adenine dinucleotide phosphate - reduced in the cytoplasm. dihydrofolate reductase (EC 1.5.1.3), encoded by NCGM1179_RS20580 or NCGM1179_RS22665 or WP_003084430.1.
- 7,8-Dihydrofolate + proton + Nicotinamide adenine dinucleotide phosphate - reduced <-> Nicotinamide adenine dinucleotide phosphate + 5,6,7,8-Tetrahydrofolate in the cytoplasm. Dihydrofolate Reductase (EC 1.5.1.3), encoded by 1078464.3.4037_12.peg or 1078464.3.4428_12.peg.
- 5-formyltetrahydrofolate(2-) + L-glutamate <-> proton + N-Formyl-L-glutamate + 5,6,7,8-Tetrahydrofolate in the cytoplasm. 5-Formyltetrahydrofolate:L-glutamate N-formiminotransferase, encoded by NCGM1179_RS24520 or WP_003107057.1.
- ATP + L-glutamate + 5,6,7,8-Tetrahydrofolate -> ADP + proton + hydrogenphosphate + Tetrahydrofolyl-[Glu](2) in the cytoplasm. TetrahydrofolateL-glutamate gamma-ligase (ADP-forming) (EC 6.3.2.17), encoded by 1078464.3.3671_11_19.peg.
- 5-Formiminotetrahydrofolate + L-glutamate <-> N-Formimidoyl-L-glutamate + proton + 5,6,7,8-Tetrahydrofolate in the cytoplasm. Glutamate formiminotransferase (EC 2.1.2.5) @ Glutamate formyltransferase, encoded by WP_003107057.1 or NCGM1179_RS24520.
- Glycine + Nicotinamide adenine dinucleotide + 5,6,7,8-Tetrahydrofolate -> Carbon dioxide + 5,10-Methylenetetrahydrofolate + Nicotinamide adenine dinucleotide - reduced + Ammonium in the cytoplasm. Glycine Cleavage System (EC 2.1.2.10), encoded by WP_003160464.1 or WP_003161238.1 or NCGM1179_RS06290 or WP_003159681.1.
- 5-Methyltetrahydrofolate + Nicotinamide adenine dinucleotide phosphate <-> 2 proton + 5,10-Methylenetetrahydrofolate + Nicotinamide adenine dinucleotide phosphate - reduced in the cytoplasm. methylenetetrahydrofolate reductase NADPH2 (EC 1.5.1.20), encoded by NCGM1179_RS22250.
- 5,10-Methylenetetrahydrofolate + Nicotinamide adenine dinucleotide phosphate <-> 5,10-Methenyltetrahydrofolate + Nicotinamide adenine dinucleotide phosphate - reduced in the cytoplasm. Methylenetetrahydrofolate Dehydrogenase (NADP) (EC 1.5.1.5), encoded by NCGM1179_RS11395 and NCGM1179_RS11395.
- 5-formyltetrahydrofolate(2-) + proton <-> Water + 5,10-Methenyltetrahydrofolate in the cytoplasm. aminomethyltransferase, encoded by NCGM1179_RS06290 or WP_003159681.1.
- Water + 5,10-Methenyltetrahydrofolate <-> 10-Formyltetrahydrofolate + proton in the cytoplasm. Methenyltetrahydrofolate Cyclohydrolase (EC 3.5.4.9), encoded by NCGM1179_RS11395 and NCGM1179_RS11395.
- 10-Formyltetrahydrofolate + ATP + 4 L-glutamate -> 10-formyltetrahydrofolate-[Glu](5) + ADP + 3 Water + proton + hydrogenphosphate in the cytoplasm. Folylpolyglutamate Synthetase (10Fthf) (EC 6.3.2.17), encoded by NCGM1179_RS18880 and NCGM1179_RS18880.
- 10-Formyltetrahydrofolate + Water -> Formate + proton + 5,6,7,8-Tetrahydrofolate in the cytoplasm. formyltetrahydrofolate deformylase (EC 3.5.1.10), encoded by NCGM1179_RS25405 or WP_003101174.1 or WP_003161123.1 or NCGM1179_RS31200.
- ATP + 7,8-Dihydrofolate + Formate <-> 10-Formyldihydrofolate + ADP + hydrogenphosphate in the cytoplasm. Formate:dihydrofolate ligase (ADP-forming), encoded by WP_003111415.1.
- N2-Formyl-N1-(5-phospho-D-ribosyl)glycinamide + 2 proton + 5,6,7,8-Tetrahydrofolate <-> N1-(5-Phospho-D-ribosyl)glycinamide + Water + 5,10-Methenyltetrahydrofolate in the cytoplasm. rxn03005, encoded by NCGM1179_RS06290 or WP_003159681.1.
- 2-Amino-4-hydroxy-6-hydroxymethyl-7,8-dihydropteridine diphosphate + 4-Aminobenzoate -> Dihydropteroate + Diphosphate in the cytoplasm. dihydropteroate synthase (EC 2.5.1.15), encoded by 1078464.3.5666.peg.
- 7,8-dihydroneopterin 3-triphosphate(4-) + 3 Water -> Dihydroneopterin + 2 proton + 3 hydrogenphosphate in the cytoplasm. alkaline phosphatase (Dihydroneopterin) (EC 3.1.3.1), encoded by WP_003160752.1 or NCGM1179_RS19845.
- Dihydroneopterin -> 2-Amino-4-hydroxy-6-hydroxymethyl-7,8-dihydropteridine + glycolaldehyde in the cytoplasm. dihydroneopterin aldolase (EC 4.1.2.25), encoded by 1078464.3.4182_7.peg.
- 2-Amino-4-hydroxy-6-hydroxymethyl-7,8-dihydropteridine + ATP -> 2-Amino-4-hydroxy-6-hydroxymethyl-7,8-dihydropteridine diphosphate + AMP + proton in the cytoplasm. 2-amino-4-hydroxy-6-hydroxymethyldihydropteridine diphosphokinase (EC 2.7.6.3), encoded by 1078464.3.4181.peg or 1078464.3.5689.peg.
- meso-2,6-Diaminoheptanedioate + Water + Nicotinamide adenine dinucleotide phosphate <-> proton + L-2-Amino-6-oxopimelate + Nicotinamide adenine dinucleotide phosphate - reduced + Ammonium in the cytoplasm. Meso-diaminopimelate D-dehydrogenase (EC 1.4.1.16), encoded by 1078464.3.5120.peg.
- 7,8-dihydroneopterin 3-triphosphate(4-) + Water -> Dihydroneopterin monophosphate + proton + Diphosphate in the cytoplasm. Dihydroneopterin triphosphate pyrophosphatase (EC 3.6.1.-), no gene assigned.
- Dihydroneopterin monophosphate + Water -> Dihydroneopterin + hydrogenphosphate in the cytoplasm. Dihydroneopterin monophosphate dephosphorylase (EC 3.6.1.-), no gene assigned.
- 5-formyltetrahydrofolate(2-) + ATP -> ADP + 5,10-Methenyltetrahydrofolate + hydrogenphosphate in the cytoplasm. 5-Formethyltetrahydrofolate Cyclo-Ligase (EC 6.3.3.2), encoded by NCGM1179_RS26380 or WP_003096321.1 or WP_003084901.1 or WP_003117716.1.
- GTP + Water -> Formamidopyrimidine nucleoside triphosphate in the cytoplasm. GTP 7, 8-8, 9-Dihydrolase (EC 3.5.4.16), encoded by NCGM1179_RS10770 or NCGM1179_RS20585 or NCGM1179_RS24795.
- Formamidopyrimidine nucleoside triphosphate + Water -> 2,5-Diaminopyrimidine nucleoside triphosphate + Formate + proton in the cytoplasm. Formamidopyrimidine Nucleoside Triphosphate 7, 8-8, 9-Dihydrolase (EC 3.5.4.16), encoded by NCGM1179_RS20585 or NCGM1179_RS10770 or NCGM1179_RS24795.
- 2,5-Diaminopyrimidine nucleoside triphosphate -> 2,5-Diamino-6-(5-triphosphoryl-3,4-trihydroxy-2-oxopentyl)- amino-4-oxopyrimidine in the cytoplasm. GTP 7, 8-8, 9-Dihydrolase (EC 3.5.4.16), encoded by NCGM1179_RS10770 or NCGM1179_RS20585 or NCGM1179_RS24795.
- 7,8-dihydroneopterin 3-triphosphate(4-) + Water -> 2,5-Diamino-6-(5-triphosphoryl-3,4-trihydroxy-2-oxopentyl)- amino-4-oxopyrimidine in the cytoplasm. 2-Amino-4-Hydroxy-6- (Erythro-1, 2, 3-Trihydroxypropyl) Dihydropteridine Triphosphate 7, 8-8, 9-Dihydrolase (EC 3.5.4.16), encoded by NCGM1179_RS20585 or NCGM1179_RS10770 or NCGM1179_RS24795.

Genes: NCGM1179_RS24520, WP_003107057.1, 1078464.3.3517.peg, 1078464.3.2147_22.peg, 1078464.3.4131_21.peg, WP_003160752.1, NCGM1179_RS19845, 1078464.3.5120.peg, NCGM1179_RS20580, NCGM1179_RS22665, WP_003084430.1, 1078464.3.4037_12.peg, 1078464.3.4428_12.peg, 1078464.3.3671_11_19.peg, 1078464.3.4182_7.peg, NCGM1179_RS28885, WP_003121077.1, WP_003111415.1, 1078464.3.5666.peg, NCGM1179_RS06290, WP_003159681.1, NCGM1179_RS18880, NCGM1179_RS26380, WP_003096321.1, WP_003084901.1, WP_003117716.1, NCGM1179_RS25405, WP_003101174.1, WP_003161123.1, NCGM1179_RS31200, WP_003160464.1, WP_003161238.1, 1078464.3.4181.peg, 1078464.3.5689.peg, NCGM1179_RS22250, NCGM1179_RS11395, NCGM1179_RS10770, NCGM1179_RS20585, NCGM1179_RS24795